MEint10152 (celawson87/reverseEcology): Glycine, serine and threonine metabolism
Organism: an organism or community that the file does not name
15 reactions and 19 genes.
The model file names no subsystems; reactions are grouped by the subsystem or pathway that their identifiers have in BiGG, VMH, KEGG or MetaCyc, so a group may be only a fragment of its pathway.

reaction | equation | compartment | EC | gene rule | PMID
L-Homoserine:NADP+ oxidoreductase | L-Homoserine + NADP ⇌ H+ + L-Aspartate4-semialdehyde + NADPH | cytosol | 1.1.1.3 | MEint10152_CDS_3039 | -
L-Homoserine:NAD+ oxidoreductase | L-Homoserine + NAD ⇌ H+ + L-Aspartate4-semialdehyde + NADH | cytosol | 1.1.1.3 | MEint10152_CDS_3039 | -
L-Cystathionine Lysteine-lyase (deaminating) | H2O + Cystathionine → L-Cysteine + NH3 + 2-Oxobutyrate | cytosol | 4.4.1.1 | MEint10152_CDS_2326 | -
ATP:L-homoserine O-phosphotransferase | L-Homoserine + ATP ⇌ O-Phospho-L-homoserine + ADP | cytosol | 2.7.1.39 | MEint10152_CDS_3037 | -
O-Phospho-L-homoserine phospho-lyase (adding water) | H2O + O-Phospho-L-homoserine → L-Threonine + H+ + Phosphate | cytosol | 4.2.3.1, 4.2.99.2 | MEint10152_CDS_3038 | -
L-threonine ammonia-lyase | L-Threonine → NH3 + 2-Oxobutyrate | cytosol | 4.3.1.19 | MEint10152_CDS_3412 | -
5,10-Methylenetetrahydrofolate:glycine hydroxymethyltransferase | H2O + 5-10-Methylenetetrahydrofolate + Glycine ⇌ Tetrahydrofolate + L-Serine | cytosol | 2.1.2.1 | MEint10152_CDS_2339 | -
L-Serine hydro-lyase (adding indoleglycerol-phosphate) | L-Serine + Indoleglycerol phosphate → H2O + Glyceraldehyde3-phosphate + L-Tryptophan | cytosol | 4.2.1.20 | MEint10152_CDS_2818 and MEint10152_CDS_2817 | -
ATP:L-aspartate 4-phosphotransferase | L-Aspartate + ATP + H+ ⇌ ADP + 4-Phospho-L-aspartate | cytosol | 2.7.2.4 | MEint10152_CDS_3387 | -
L-Aspartate-4-semialdehyde:NADP+ oxidoreductase (phosphorylating) | NADPH + 4-Phospho-L-aspartate → Phosphate + NADP + L-Aspartate4-semialdehyde | cytosol | 1.2.1.11 | MEint10152_CDS_3386 | -
ATP:(R)-glycerate 3-phosphotransferase | Glycerate + ATP ⇌ 3-Phosphoglycerate + ADP | cytosol | 2.7.1.31 | MEint10152_CDS_3816 | -
3-Phospho-D-glycerate:NAD+ 2-oxidoreductase | 3-Phosphoglycerate + NAD ⇌ NADH + 3-Phosphonooxypyruvate + H+ | cytosol | 1.1.1.95 | MEint10152_CDS_3159 or MEint10152_CDS_3497 | -
dihydrolipoylprotein:NAD+ oxidoreductase | NAD + Dihydrolipolprotein ⇌ H+ + NADH + Lipoylprotein | cytosol | 1.8.1.4 | MEint10152_CDS_3530 | -
L-O-Phosphoserine phosphohydrolase | H2O + phosphoserine → H+ + L-Serine + Phosphate | cytosol | 3.1.3.3 | MEint10152_CDS_3997 or MEint10152_CDS_2192 or MEint10152_CDS_3663 | -
choline dehydrogenase | NAD + Choline ⇌ H+ + NADH + Betaine aldehyde | cytosol | 1.1.1.1 | MEint10152_CDS_4089 or MEint10152_CDS_2505 | -